# Cardiolipin Biosynthesis CL(i-13:0/i-16:0/i-20:0/a-17:0) (SMP0058440, PW059365)

Organism: Homo sapiens
Category: Disease

## Reactions and transport
1. NADH + Dihydroxyacetone phosphate + Hydrogen Ion => NAD + Glycerol 3-phosphate; catalysed by Glycerol-3-phosphate dehydrogenase [NAD(+)], cytoplasmic (GPD1)
2. Isotridecanoyl-CoA + Glycerol 3-phosphate => Coenzyme A + LPA(i-13:0/0:0); catalysed by Glycerol-3-phosphate acyltransferase 1, mitochondrial (GPAM)
3. LPA(i-13:0/0:0) + Isohexadecanoyl-CoA => Coenzyme A + PA(i-13:0/i-16:0); catalysed by 1-acyl-sn-glycerol-3-phosphate acyltransferase epsilon (AGPAT5)
4. PA(i-13:0/i-16:0) + Cytidine triphosphate => CDP-DG(i-13:0/i-16:0) + Pyrophosphate; catalysed by Phosphatidate cytidylyltransferase 2 (CDS2); EC 2.7.7.41
5. CDP-DG(i-13:0/i-16:0) + Glycerol 3-phosphate => Cytidine monophosphate + PGP(i-13:0/i-16:0); catalysed by CDP-diacylglycerol--glycerol-3-phosphate 3-phosphatidyltransferase, mitochondrial (PGS1); EC 2.7.8.5
6. Water + PGP(i-13:0/i-16:0) => PG(i-13:0/i-16:0) + Phosphate; catalysed by Phosphatidylglycerophosphatase and protein-tyrosine phosphatase 1 (PTPMT1)
7. PG(i-13:0/i-16:0) + CDP-DG(i-20:0/a-17:0) => Cytidine monophosphate + CL(i-13:0/i-16:0/i-20:0/a-17:0); catalysed by Cardiolipin synthase (CRLS1)

## Linked pathways
Glycolysis via Dihydroxyacetone phosphate

## Proteins
Phosphatidate cytidylyltransferase 2 (CDS2, O95674); Cardiolipin synthase (CRLS1, Q9UJA2); CDP-diacylglycerol--glycerol-3-phosphate 3-phosphatidyltransferase, mitochondrial (PGS1, Q32NB8); Glycerol-3-phosphate acyltransferase 1, mitochondrial (GPAM, Q9HCL2); Glycerol-3-phosphate dehydrogenase [NAD(+)], cytoplasmic (GPD1, P21695); Phosphatidylglycerophosphatase and protein-tyrosine phosphatase 1 (PTPMT1, Q8WUK0); 1-acyl-sn-glycerol-3-phosphate acyltransferase epsilon (AGPAT5, Q9NUQ2)

## Metabolites
CDP-DG(i-13:0/i-16:0); CDP-DG(i-20:0/a-17:0); CL(i-13:0/i-16:0/i-20:0/a-17:0); Coenzyme A; Cytidine monophosphate; Cytidine triphosphate; Dihydroxyacetone phosphate; Glycerol 3-phosphate; Hydrogen Ion; Isohexadecanoyl-CoA; Isotridecanoyl-CoA; LPA(i-13:0/0:0); NAD; NADH; PA(i-13:0/i-16:0); PG(i-13:0/i-16:0); PGP(i-13:0/i-16:0); Phosphate; Pyrophosphate; Water

## Summary
Cardiolipin (CL) is an important component of the inner mitochondrial membrane where it constitutes about 20% of the total lipid composition. It is essential for the optimal function of numerous enzymes that are involved in mitochondrial energy metabolism. (Wikipedia) Cardiolipin biosynthesis occurs mainly in the mitochondria, but there also exists an alternative synthesis route for CDP-diacylglycerol that takes place in the endoplasmic reticulum. This second route may supplement this pathway. All membrane-localized enzymes are coloured dark green in the image. First, dihydroxyacetone phosphate (or glycerone phosphate) from glycolysis is used by the cytosolic enzyme glycerol-3-phosphate dehydrogenase [NAD(+)] to synthesize sn-glycerol 3-phosphate. Second, the mitochondrial outer membrane enzyme glycerol-3-phosphate acyltransferase esterifies an acyl-group to the sn-1 position of sn-glycerol 3-phosphate to form 1-acyl-sn-glycerol 3-phosphate (lysophosphatidic acid or LPA). Third, the enzyme 1-acyl-sn-glycerol-3-phosphate acyltransferase converts LPA into phosphatidic acid (PA or 1,2-diacyl-sn-glycerol 3-phosphate) by esterifying an acyl-group to the sn-2 position of the glycerol backbone. PA is then transferred to the inner mitochondrial membrane to continue cardiolipin synthesis. Fourth, magnesium-dependent phosphatidate cytidylyltransferase catalyzes the conversion of PA into CDP-diacylglycerol. Fifth, CDP-diacylglycerol--glycerol-3-phosphate 3-phosphatidyltransferase synthesizes phosphatidylglycerophosphate (PGP). Sixth, phosphatidylglycerophosphatase and protein-tyrosine phosphatase dephosphorylates PGP to form phosphatidylglycerol (PG). Last, cardiolipin synthase catalyzes the synthesis of cardiolipin by transferring a phosphatidyl group from a second CDP-diacylglycerol to PG. It requires a divalent metal cation cofactor. Newly synthesized cardiolipins undergo remodeling, a process carried out by the enzyme tafazzin. A mutated tafazzin gene disrupts this post-synthetic remodeling and causes Barth syndrome (BTHS), an X-linked human disease (PMID: 16973164). BTHS patients seem to lack acyl specificity and consequently, many potential cardiolipin species can exist (PMID: 16226238).

## References
PMID 16678169, PMID 21173190, PMID 22409430, PMID 18238778, PMID 16460752, PMID 24549054, PMID 7772607, PMID 14702039, PMID 17974005